Pathway: Arginine and proline metabolism - Arthrobacter alpinus R3.8
KEGG pathway aaq00330
Organism: Arthrobacter alpinus R3.8 (Prokaryotes > Bacteria > Actinomycetota > Arthrobacter)
Projected from a reference pathway through KEGG orthologs, so not all of it need apply to this organism.
Class: Metabolism > Amino acid metabolism

Proline biosynthesis, glutamate => proline (module M00015, complete in this genome)
(1) L-Glutamate => L-Glutamyl 5-phosphate. ATP + L-Glutamate <=> ADP + L-Glutamyl 5-phosphate (R00239, EC 2.7.2.11). Catalysed by glutamate 5-kinase: AOC05_07965.
(2) L-Glutamyl 5-phosphate => L-Glutamate 5-semialdehyde. L-Glutamate 5-semialdehyde + Orthophosphate + NADP+ <=> L-Glutamyl 5-phosphate + NADPH + H+ (R03313, EC 1.2.1.41). Catalysed by glutamate-5-semialdehyde dehydrogenase: AOC05_07960.
(3) L-Glutamate 5-semialdehyde <=> (S)-1-Pyrroline-5-carboxylate. L-Glutamate 5-semialdehyde <=> (S)-1-Pyrroline-5-carboxylate + H2O (R03314). Non-enzymatic.
(4) (S)-1-Pyrroline-5-carboxylate <=> L-Proline. L-Proline + NADP+ <=> (S)-1-Pyrroline-5-carboxylate + NADPH + H+ (R01251, EC 1.5.1.2). Catalysed by pyrroline-5-carboxylate reductase: AOC05_14010.

Proline degradation, proline => glutamate (module M00970, complete in this genome)
(1) L-Proline => (S)-1-Pyrroline-5-carboxylate. L-Proline + Quinone <=> (S)-1-Pyrroline-5-carboxylate + Hydroquinone (R01253, EC 1.5.5.2). Catalysed by RHH-type transcriptional regulator, proline utilization regulon repressor / proline dehydrogenase / delta 1-pyrroline-5-carboxylate dehydrogenase: AOC05_13235.
(2) (S)-1-Pyrroline-5-carboxylate <=> L-Glutamate 5-semialdehyde. L-Glutamate 5-semialdehyde <=> (S)-1-Pyrroline-5-carboxylate + H2O (R03314). Non-enzymatic.
(3) L-Glutamate 5-semialdehyde => L-Glutamate. L-Glutamate 5-semialdehyde + NADP+ + H2O <=> L-Glutamate + NADPH + H+ (R13148, EC 1.2.1.88). Catalysed by RHH-type transcriptional regulator, proline utilization regulon repressor / proline dehydrogenase / delta 1-pyrroline-5-carboxylate dehydrogenase: AOC05_13235.

Further reactions
N4-Acetylaminobutanal => 4-Acetamidobutanoate. N4-Acetylaminobutanal + NAD+ + H2O <=> 4-Acetamidobutanoate + NADH + H+ (R05050, EC 1.2.1.3). Catalysed by aldehyde dehydrogenase (NAD+): AOC05_07845, AOC05_00390, AOC05_00435, AOC05_00910, AOC05_01330.
(S)-1-Pyrroline-5-carboxylate <=> L-Proline. L-Proline + NAD+ <=> (S)-1-Pyrroline-5-carboxylate + NADH + H+ (R01248, EC 1.5.1.2). Catalysed by pyrroline-5-carboxylate reductase: AOC05_14010.
Putrescine => 4-Aminobutyraldehyde. Putrescine + Oxygen + H2O <=> 4-Aminobutyraldehyde + Ammonia + Hydrogen peroxide (R01151, EC 1.4.3.10). Catalysed by putrescine oxidase: AOC05_15990, AOC05_08705.
4-Aminobutyraldehyde => 4-Aminobutanoate. 4-Aminobutyraldehyde + NADP+ + H2O <=> 4-Aminobutanoate + NADPH + H+ (R01986, EC 1.2.1.3). Catalysed by aldehyde dehydrogenase (NAD+): AOC05_07845, AOC05_00390, AOC05_00435, AOC05_00910, AOC05_01330.
4-Aminobutyraldehyde => 4-Aminobutanoate. 4-Aminobutyraldehyde + NAD+ + H2O <=> 4-Aminobutanoate + NADH + H+ (R02549, EC 1.2.1.3). Catalysed by aldehyde dehydrogenase (NAD+): AOC05_07845, AOC05_00390, AOC05_00435, AOC05_00910, AOC05_01330.
Creatine => Urea + Sarcosine. Creatine + H2O <=> Sarcosine + Urea (R01566, EC 3.5.3.3). Catalysed by creatinase: AOC05_01730, AOC05_01745.
Creatinine <=> Creatine. Creatinine + H2O <=> Creatine (R01884, EC 3.5.2.10). Catalysed by creatinine amidohydrolase: AOC05_01740.
N-Methylhydantoin <=> N-Carbamoylsarcosine. ATP + N-Methylhydantoin + 2 H2O <=> ADP + Orthophosphate + N-Carbamoylsarcosine (R03187, EC 3.5.2.14). Catalysed by N-methylhydantoinase A: AOC05_01030; N-methylhydantoinase B: AOC05_01025.
L-Glutamate 5-semialdehyde => L-Glutamate. L-Glutamate 5-semialdehyde + NAD+ + H2O <=> L-Glutamate + NADH + H+ (R00245, EC 1.2.1.88). Catalysed by RHH-type transcriptional regulator, proline utilization regulon repressor / proline dehydrogenase / delta 1-pyrroline-5-carboxylate dehydrogenase: AOC05_13235.
(S)-1-Pyrroline-5-carboxylate => L-Glutamate. (S)-1-Pyrroline-5-carboxylate + NAD+ + 2 H2O <=> L-Glutamate + NADH + H+ (R00707, EC 1.2.1.88). Catalysed by RHH-type transcriptional regulator, proline utilization regulon repressor / proline dehydrogenase / delta 1-pyrroline-5-carboxylate dehydrogenase: AOC05_13235.
L-1-Pyrroline-3-hydroxy-5-carboxylate => Hydroxyproline. Hydroxyproline + NAD+ <=> L-1-Pyrroline-3-hydroxy-5-carboxylate + NADH + H+ (R03291, EC 1.5.1.2). Catalysed by pyrroline-5-carboxylate reductase: AOC05_14010.
L-1-Pyrroline-3-hydroxy-5-carboxylate => Hydroxyproline. Hydroxyproline + NADP+ <=> L-1-Pyrroline-3-hydroxy-5-carboxylate + NADPH + H+ (R03293, EC 1.5.1.2). Catalysed by pyrroline-5-carboxylate reductase: AOC05_14010.
L-4-Hydroxyglutamate semialdehyde => L-erythro-4-Hydroxyglutamate. L-erythro-4-Hydroxyglutamate + NADH + H+ <=> L-4-Hydroxyglutamate semialdehyde + NAD+ + H2O (R05051, EC 1.2.1.88). Catalysed by RHH-type transcriptional regulator, proline utilization regulon repressor / proline dehydrogenase / delta 1-pyrroline-5-carboxylate dehydrogenase: AOC05_13235.
L-erythro-4-Hydroxyglutamate => (4R)-4-Hydroxy-2-oxoglutarate. L-erythro-4-Hydroxyglutamate + 2-Oxoglutarate <=> (4R)-4-Hydroxy-2-oxoglutarate + L-Glutamate (R05052, EC 2.6.1.1). Catalysed by aspartate aminotransferase: AOC05_12920.
L-1-Pyrroline-3-hydroxy-5-carboxylate => L-erythro-4-Hydroxyglutamate. L-1-Pyrroline-3-hydroxy-5-carboxylate + NAD+ + 2 H2O <=> L-erythro-4-Hydroxyglutamate + NADH + H+ (R04444, EC 1.2.1.88). Catalysed by RHH-type transcriptional regulator, proline utilization regulon repressor / proline dehydrogenase / delta 1-pyrroline-5-carboxylate dehydrogenase: AOC05_13235.
L-1-Pyrroline-3-hydroxy-5-carboxylate => L-erythro-4-Hydroxyglutamate. L-1-Pyrroline-3-hydroxy-5-carboxylate + NADP+ + 2 H2O <=> L-erythro-4-Hydroxyglutamate + NADPH + H+ (R04445, EC 1.2.1.88). Catalysed by RHH-type transcriptional regulator, proline utilization regulon repressor / proline dehydrogenase / delta 1-pyrroline-5-carboxylate dehydrogenase: AOC05_13235.
L-Proline <=> D-Proline (R01255, EC 5.1.1.4). Catalysed by proline racemase: AOC05_16055, AOC05_16085.

Other genes on the map
AOC05_01830: agmatinase [K25365; EC 3.5.3.7, 3.5.3.10]

Modules complete in this genome
Proline biosynthesis, glutamate => proline (M00015)
Proline degradation, proline => glutamate (M00970)
